One subsystem of Path2Models BMID000000142478, a genome-scale metabolic model of Hydrogenobaculum sp. HO: 1 reaction and 9 genes.
The model assigns no subsystems; reactions are grouped by the KEGG pathway of their KEGG reaction, so a group may be only a fragment of its pathway. Arrows are two-way because the pipeline did not curate directions.

- 2,4-Diamino-6-nitrotoluene ⇌ 2,4-Diamino-6-hydroxylaminotoluene in the intracellular. R08034 (EC 1.12.7.2, 1.12.99.6, 1.2.7.1, 1.2.7.4, 1.2.99.2, 2.1.1.245), encoded by HydHO_0041 or HydHO_0042 or HydHO_0043 or HydHO_0044 or HydHO_1613 or HydHO_1614 or HydHO_1615 or HydHO_0055 or HydHO_0056. KEGG R08034.

Genes: HydHO_0041, HydHO_0042, HydHO_0043, HydHO_0044, HydHO_1613, HydHO_1614, HydHO_1615, HydHO_0055, HydHO_0056

Subsystem: Nitrotoluene degradation